Bacterial chemotaxis - Caulobacter vibrioides CB15
KEGG pathway ccr02030
Organism: Caulobacter vibrioides CB15 (Prokaryotes > Bacteria > Alphaproteobacteria > Caulobacter)
Projected from a reference pathway through KEGG orthologs, so not all of it need apply to this organism.
Class: Cellular Processes > Cell motility

Chemotaxis is the process by which cells sense chemical gradients in their environment and then move towards more favorable conditions. In chemotaxis, events at the receptors control autophosphorylation of the CheA histidine kinase, and the phosphohistidine is the substrate for the response regulator CheY, which catalyzes the transfer of the phosphoryl group to a conserved aspartate. The resulting CheY-P can interact with the switch mechanism in the motor. This interaction causes a change in behavior, such as in direction or speed of rotation of flagella.

Interactions and regulation (reference wiring, genes placed by orthology):
Key: -> activation, -| inhibition, => induced expression, =| repressed expression, --- binding, -+- dissociation, ..> indirect effect, -/- lost interaction, ... state change.
CC_0433 [cheA]/CC_0594 [cheA] -> CC_0591 [cheY] group (CC_0591 [cheY], CC_0432 [cheY], CC_0437 [cheY], CC_0596 [cheY], CC_3471 [cheY], CC_0588 [cheY]); CC_0597 [cheB]/CC_0436 [cheB] (phosphorylation)
CC_0597 [cheB]/CC_0436 [cheB] -> CC_0430 [mcp] group (CC_0430 [mcp], CC_0593 [mcp], CC_0066 [mcp], CC_0343 [mcp], CC_0428 [mcp], CC_0504 [mcp], CC_1399 [mcp], CC_1655 [mcp], CC_2317 [mcp], CC_2842 [mcp], CC_2847 [mcp], CC_3349 [mcp], CC_2281 [mcp], CC_3145 [mcp]) (demethylation, inhibition)
CC_0430 [mcp] group -> the complex of CC_0434 [cheW] group (CC_0434 [cheW], CC_0764 [cheW], CC_3025 [cheW], CC_0595 [cheW]) + CC_0433 [cheA]/CC_0594 [cheA]
CC_0591 [cheY] group ..> the complex of CC_0908 [fliN]/CC_2175 [fliN] + fliG
the complex of CC_0908 [fliN]/CC_2175 [fliN] + fliG ..> the complex of CC_0750 [motA] + CC_1573 [motB]
CC_0438 [cheD] -> CC_0430 [mcp] group
CC_0435 [cheR]/CC_0598 [cheR]/CC_3472 [cheR] -> CC_0430 [mcp] group (methylation, inhibition)
CC_0431 [cheX] -| CC_0591 [cheY] group (dephosphorylation)
CC_0908 [fliN]/CC_2175 [fliN] -| CC_0591 [cheY] group (dephosphorylation)

Genes:
CC_0430: methyl-accepting chemotaxis protein McpA [K03406]
CC_0593: methyl-accepting chemotaxis protein McpK [K03406]
CC_0066: methyl-accepting chemotaxis protein McpQ [K03406]
CC_0343: methyl-accepting chemotaxis protein McpC [K03406]
CC_0428: methyl-accepting chemotaxis protein McpB [K03406]
CC_0504: methyl-accepting chemotaxis protein McpN [K03406]
CC_1399: methyl-accepting chemotaxis protein McpP [K03406]
CC_1655: methyl-accepting chemotaxis protein McpD [K03406]
CC_2317: methyl-accepting chemotaxis protein McpM [K03406]
CC_2842: methyl-accepting chemotaxis protein McpO [K03406]
CC_2847: methyl-accepting chemotaxis protein McpI [K03406]
CC_3349: methyl-accepting chemotaxis protein McpH [K03406]
CC_2281: methyl-accepting chemotaxis protein McpE [K03406]
CC_3145: methyl-accepting chemotaxis protein McpJ [K03406]
CC_0433: chemotaxis protein CheA [K03407; EC 2.7.13.3]
CC_0594: chemotaxis protein CheA [K03407; EC 2.7.13.3]
CC_0434: chemotaxis protein CheW [K03408]
CC_0764: chemotaxis protein CheW [K03408]
CC_3025: chemotaxis protein CheW [K03408]
CC_0595: chemotaxis protein CheW [K03408]
CC_0591: chemotaxis protein CheYII [K03413]
CC_0432: chemotaxis protein CheYI [K03413]
CC_0437: chemotaxis protein CheYII [K03413]
CC_0596: chemotaxis protein CheYIV [K03413]
CC_3471: chemotaxis protein CheYIV [K03413]
CC_0588: chemotaxis protein CheYI [K03413]
CC_0431: CheX protein [K03409]
CC_0597: protein-glutamate methylesterase [K03412; EC 3.1.1.61, 3.5.1.44]
CC_0436: protein-glutamate methylesterase [K03412; EC 3.1.1.61, 3.5.1.44]
CC_0438: chemotaxis protein CheD [K03411; EC 3.5.1.44]
CC_0435: chemotaxis protein methyltransferase CheR [K00575; EC 2.1.1.80]
CC_0598: chemotaxis protein methyltransferase CheR [K00575; EC 2.1.1.80]
CC_3472: chemotaxis protein methyltransferase CheR [K00575; EC 2.1.1.80]
fliG (CC_0906): flagellar motor switch protein FliG [K02410]
CC_0908: flagellar motor switch protein FliN [K02417]
CC_2175: FliN family protein [K02417]
CC_0750: chemotaxis MotA protein [K02556]
CC_1573: chemotaxis MotB protein [K02557]

Compounds on the reference map, across all species:
L-Aspartate; Dipeptide; D-Ribose; D-Galactose; Maltose; Serine
